RNA polymerase - Chlamydia trachomatis RC-F/69
KEGG pathway ctcf03020
Organism: Chlamydia trachomatis RC-F/69 (Prokaryotes > Bacteria > Chlamydiota > Chlamydia)
Derived from the reference map by orthology, which does not show that the pathway is active here.
Class: Genetic Information Processing > Transcription

Genes:
* rpoB (CTRC69_01635): DNA-directed RNA polymerase subunit beta [K03043; EC 2.7.7.6]
* CTRC69_01630: DNA-directed RNA polymerase subunit beta' [K03046; EC 2.7.7.6]
* CTRC69_02705: DNA-directed RNA polymerase subunit alpha [K03040; EC 2.7.7.6]
